Pentose phosphate pathway in an organism or community that the file does not name
Subsystem of 1496.5105.PATRIC.KEGGprot.bhi (csbl/cdifficile_diet_interactions), a genome-scale metabolic model of an organism or community that the file does not name. It holds 16 reactions and 33 genes.
The model file names no subsystems; reactions are grouped by the subsystem or pathway that their identifiers have in BiGG, VMH, KEGG or MetaCyc, so a group may be only a fragment of its pathway.
Gene identifiers with a prefix, such as exm:U719_13050, appear to be sequence matches in KEGG and can belong to other species.

1. D-Arabino-Hex-3-Ulose-6-Phosphate Isomerase (rxn16622_c), EC 5.3.1.27
   D-arabino-6-Phospho-hex-3-ulose <=> 6-O-phosphonato-beta-D-fructofuranose  (cytosol)
   Genes: exm:U719_13050 or ast:Asulf_00165 or mfv:Mfer_1158

2. D-Fructose 6-phosphate:D-glyceraldehyde-3-phosphate glycolaldehyde transferase (rxn27536_c), EC 2.2.1.1
   D-Xylulose5-phosphate + D-Erythrose4-phosphate <=> 6-O-phosphonato-beta-D-fructofuranose + Glyceraldehyde3-phosphate  (cytosol)
   Genes: cdf:CD630_34590 or cdf:CD630_23210 or rfa:A3L23_04943 or cdf:CD630_34600 or cdf:CD630_23220 or apv:Apar_0129

3. Transketolase (rxn34273_c), EC 2.2.1.1
   D-Xylulose5-phosphate + alpha-D-Ribose 5-phosphate <=> Glyceraldehyde3-phosphate + Sedoheptulose7-phosphate  (cytosol)
   Genes: cdf:CD630_34590 or cdf:CD630_23210 or rfa:A3L23_04943 or cdf:CD630_34600 or cdf:CD630_23220 or apv:Apar_0129

4. 2-Deoxy-D-Ribose-5-Phosphate Acetaldehyde-Lyase (D-Glyceraldehyde-3-Phosphate-Forming) (rxn00784_c), EC 4.1.2.4
   deoxyribose-5-phosphate <=> Acetaldehyde + Glyceraldehyde3-phosphate  (cytosol)
   Genes: cdf:CD630_15020

5. Transaldolase (rxn33318_c), EC 2.2.1.2
   Glyceraldehyde3-phosphate + Sedoheptulose7-phosphate <=> D-fructose-6-phosphate + D-Erythrose4-phosphate  (cytosol)
   Genes: pbq:C3V37_00130 or cdf:CD630_23290 or jeh:EJN90_09355

6. 2-Dehydro-3-Deoxy-D-Gluconate-6-Phosphate D-Glyceraldehyde-3-Phosphate-Lyase (rxn03884_c), EC 4.1.2.-, 4.1.2.14
   2-Keto-3-deoxy-6-phosphogluconate <=> Pyruvate + Glyceraldehyde3-phosphate  (cytosol)
   Genes: str:Sterm_0677 or cdf:CD630_36260

7. Ribokinase (rxn33469_c), EC 2.7.1.15
   D-Ribose + ATP <=> ADP + H+ + ribose-5-phosphate  (cytosol)
   Genes: pvl:AOB99_08105 or cdf:CD630_02990 or mbj:KQ51_01759

8. 5-phosphoribose pyrophosphorylase (rxn38273_c), EC 2.7.6.1
   ATP + ribose-5-phosphate <=> PRPP + AMP + H+  (cytosol)
   Genes: cdf:CD630_35140

9. 5-phosphoribose isomerase (rxn38284_c), EC 5.3.1.6
   ribose-5-phosphate <=> D-Ribulose5-phosphate  (cytosol)
   Genes: cdf:CD630_34800 or cdf:CD630_23200 or hor:Hore_17930

10. Phosphogluconate Dehydrogenase (Decarboxylating) (rxn38009_c), EC 1.1.1.351, 1.1.1.44
   6-Phospho-D-gluconate + NADP <=> NADPH + CO2 + D-Ribulose5-phosphate  (cytosol)
   Genes: mkr:MKOR_00050

11. Erythrose-4-Phosphate Epimerase (rxn28146_c), EC 5.1.3.1
   D-Ribulose5-phosphate <=> D-Xylulose5-phosphate  (cytosol)
   Genes: cdf:CD630_23190 or cdf:CD630_25750 or ciu:G4D55_19145

12. Phosphoglucomutase (rxn34262_c), EC 5.4.2.2, 5.4.2.7
   Ribose 1-phosphate <=> alpha-D-Ribose 5-phosphate  (cytosol)
   Genes: cdf:CD630_27800 or cdc:CD196_1083 or salx:SALLE_v1c03860 or cdf:CD630_15770

13. 2-Deoxy-D-ribose 1-phosphate 1,5-phosphomutase (rxn01986_c), EC 5.4.2.7
   deoxyribose-1-phosphate <=> deoxyribose-5-phosphate  (cytosol)
   Genes: cdc:CD196_1083

14. Deoxyribokinase (rxn01987_c), EC 2.7.1.15
   deoxyribose-5-phosphate + ADP + H+ <=> Thyminose + ATP  (cytosol)
   Genes: pvl:AOB99_08105 or cdf:CD630_02990 or mbj:KQ51_01759

15. ATP:(R)-glycerate 2-phosphotransferase (rxn27876_c), EC 2.7.1.-, 2.7.1.165, 2.7.1.31
   ATP + Glycerate <=> 2-Phospho-D-glycerate + ADP + H+  (cytosol)
   Genes: caer:CSV91_07250 or cdc:CD196_2876

16. ATP:2-dehydro-3-deoxy-D-gluconate 6-phosphotransferase (rxn15220_c), EC 2.7.1.45
   2-keto-3-deoxygluconate + ATP <=> 2-Dehydro-3-deoxy-D-galactonate 6-phosphate + ADP + H+  (cytosol)
   Genes: cdf:CD630_36400